pyrimidine deoxyribonucleotide phosphorylation in Dorea formicigenerans ATCC 27755
Subsystem of Generated by homology with MetaCyc database (JunGeng/Microbiota-D3), a genome-scale metabolic model of Dorea formicigenerans ATCC 27755. It holds 3 reactions and 2 genes.

1. dTDP kinase (DTDPKIN-RXN), EC 2.7.4.6
   ATP + dTDP -> ADP + dTTP  (system)
   Genes: NQ560_RS01885 [WP_005332354.1]

2. dCMP kinase (RXN-7913), EC 2.7.4.25, 2.7.4.14, 2.7.4.13
   ATP + dCMP -> ADP + dCDP  (system)
   Genes: cmk [WP_005332902.1]

3. dCDP kinase (DCDPKIN-RXN), EC 2.7.4.6
   ATP + dCDP -> ADP + dCTP  (system)
   Genes: NQ560_RS01885 [WP_005332354.1]

Genes: NQ560_RS01885, cmk